160422_test (tlawrence3/Tasmanian-Devil): Oxidative Phosphorylation
Organism: Saccharomyces cerevisiae S288C
9 reactions and 48 genes.
The model file names no subsystems; reactions are grouped by the subsystem or pathway that their identifiers have in BiGG, VMH, KEGG or MetaCyc, so a group may be only a fragment of its pathway.

reaction | equation | compartment | EC | gene rule | PMID
R_ATPS3m: ATP synthase  mitochondrial | ADP [mitochondrion] + 3 H [cytosol] + Phosphate [mitochondrion] => ATP [mitochondrion] + H2O [mitochondrion] + 2 H [mitochondrion] | several | 3.6.3.14 | (ATP8 [Q0080] and ATP6 [Q0085] and OLI1 [Q0130] and ATP1 [YBL099W] and ATP3 [YBR039W] and ATP16 [YDL004W] and INH1 [YDL181W] and ATP5 [YDR298C] and ATP17 [YDR377W] and ATP2 [YJR121W] and ATP7 [YKL016C] and ATP14 [YLR295C] and ATP18 [YML081C-A] and ATP4 [YPL078C] and ATP15 [YPL271W]) or (ATP8 [Q0080] and ATP6 [Q0085] and OLI1 [Q0130] and ATP1 [YBL099W] and ATP3 [YBR039W] and ATP16 [YDL004W] and INH1 [YDL181W] and ATP5 [YDR298C] and TIM11 [YDR322C-A] and ATP17 [YDR377W] and ATP2 [YJR121W] and ATP7 [YKL016C] and ATP14 [YLR295C] and ATP18 [YML081C-A] and ATP19 [YOL077W-A] and ATP4 [YPL078C] and ATP15 [YPL271W] and ATP20 [YPR020W]) | -
R_CYOOm: Cytochrome c oxidase  mitochondrial | 4 Ferrocytochrome_c [mitochondrion] + 6 H [mitochondrion] + O2 [mitochondrion] => 4 Ferricytochrome_c [mitochondrion] + 2 H2O [mitochondrion] + 6 H [cytosol] | several | - | ((COX1 [Q0045] and COX2 [Q0250] and COX3 [Q0275] and COX9 [YDL067C] and COX4 [YGL187C] and COX13 [YGL191W] and COX6 [YHR051W] and COX12 [YLR038C] and COX8 [YLR395C] and COX7 [YMR256C] and COX5A [YNL052W]) and CYC7 [YEL039C]) or ((COX1 [Q0045] and COX2 [Q0250] and COX3 [Q0275] and COX9 [YDL067C] and COX4 [YGL187C] and COX13 [YGL191W] and COX6 [YHR051W] and COX12 [YLR038C] and COX8 [YLR395C] and COX7 [YMR256C] and COX5A [YNL052W]) and CYC1 [YJR048W]) or ((COX1 [Q0045] and COX2 [Q0250] and COX3 [Q0275] and COX9 [YDL067C] and COX4 [YGL187C] and COX13 [YGL191W] and COX6 [YHR051W] and COX5B [YIL111W] and COX12 [YLR038C] and COX8 [YLR395C] and COX7 [YMR256C]) and CYC1 [YJR048W]) or ((COX1 [Q0045] and COX2 [Q0250] and COX3 [Q0275] and COX9 [YDL067C] and COX4 [YGL187C] and COX13 [YGL191W] and COX6 [YHR051W] and COX5B [YIL111W] and COX12 [YLR038C] and COX8 [YLR395C] and COX7 [YMR256C]) and CYC7 [YEL039C]) | -
R_FDNG: Formate  dehydrogenase  cytosolicmitochondrial | Formate [cytosol] + H [cytosol] + Ubiquinone_6 [mitochondrion] => CO2 [cytosol] + Ubiquinol_6 [mitochondrion] | several | 1.2.2.1 | - | -
R_FRDm: Fumarate reductase | FADH2 + Fumarate => FAD + Succinate | mitochondrion | 1.3.5.1 | OSM1 [YJR051W] | -
R_NADH2_u6cm: NADH dehydrogenase  cytosolicmitochondrial | H [cytosol] + Nicotinamide adenine dinucleotide reduced [cytosol] + Ubiquinone_6 [mitochondrion] => NAD+ [cytosol] + Ubiquinol_6 [mitochondrion] | several | 1.6.99.3 | NDE1 [YMR145C] or NDE2 [YDL085W] | -
R_NADH2_u6m: NADH dehydrogenase  mitochondrial | H + Nicotinamide adenine dinucleotide reduced + Ubiquinone_6 => NAD+ + Ubiquinol_6 | mitochondrion | 1.6.99.3 | NDI1 [YML120C] or ACP1 [YKL192C] | -
R_PPAm: Inorganic diphosphatase | H2O + Diphosphate => H + 2 Phosphate | mitochondrion | 3.6.1.1 | PPA2 [YMR267W] | -
R_SUCD3_u6m: Succinate dehydrogenase  ubiquinone 6   mitochondrial | FADH2 + Ubiquinone_6 <=> FAD + Ubiquinol_6 | mitochondrion | 1.3.5.1 | (SDH4 [YDR178W] and SDH3 [YKL141W] and SDH1 [YKL148C] and SDH2 [YLL041C]) or (SDH3 [YKL141W] and SDH1 [YKL148C] and SDH2 [YLL041C] and SHH4 [YLR164W]) or (SDH4 [YDR178W] and SDH1 [YKL148C] and SDH2 [YLL041C] and SHH3 [YMR118C]) or (SDH4 [YDR178W] and SDH9 [YJL045W] and SDH3 [YKL141W] and SDH2 [YLL041C]) | -
R_TRDR: Thioredoxin reductase (NADPH) | H + Nicotinamide adenine dinucleotide phosphate reduced + Oxidized_thioredoxin => NADP+ + Reduced_thioredoxin | cytosol | 1.6.4.5, 1.8.1.9 | (TRR1 [YDR353W] and TRR1 [YDR353W]) or TRX1 [YLR043C] or (TRR1 [YDR353W] and TRX2 [YGR209C]) | -

Genes: ATP8, ATP6, OLI1, ATP1, ATP3, ATP16, INH1, ATP5, ATP17, ATP2, ATP7, ATP14, ATP18, ATP4, ATP15, TIM11, ATP19, ATP20, COX1, COX2, COX3, COX9, COX4, COX13, COX6, COX12, COX8, COX7, COX5A, CYC7, CYC1, COX5B, OSM1, NDE1, NDE2, NDI1, ACP1, PPA2, SDH4, SDH3, SDH1, SDH2, SHH4, SHH3, SDH9, TRR1, TRX1, TRX2